# De Novo Triacylglycerol Biosynthesis TG(18:3(6Z,9Z,12Z)/16:0/18:4(6Z,9Z,12Z,15Z)) (SMP0156852)

Organism: Bos taurus
Category: Metabolite Pathway / Metabolic
Propagated by homology from SMP0024452

## Summary
A triglyceride (TG, triacylglycerol, TAG, or triacylglyceride) is an ester derived from glycerol and three fatty acids. Triglycerides are the main constituents of body fat in humans and other animals, as well as vegetable fat. They are also present in the blood to enable the bidirectional transference of adipose fat and blood glucose from the liver, and are a major component of human skin oils. (Wikipedia) De novo biosynthesis of triglycerides is also known as the phosphatidic acid pathway, and it is mainly associated with the liver and adipose tissue. All membrane-localized enzymes are coloured dark green in the image. First, dihydroxyacetone phosphate (or glycerone phosphate) from glycolysis is used by the cytosolic enzyme glycerol-3-phosphate dehydrogenase [NAD(+)] to synthesize sn-glycerol 3-phosphate. Second, the mitochondrial outer membrane enzyme glycerol-3-phosphate acyltransferase esterifies an acyl-group to the sn-1 position of sn-glycerol 3-phosphate to form 1-acyl-sn-glycerol 3-phosphate (lysophosphatidic acid or LPA). The next three steps are localized to the endoplasmic reticulum membrane. The enzyme 1-acyl-sn-glycerol-3-phosphate acyltransferase converts LPA into phosphatidic acid (1,2-diacyl-sn-glycerol 3-phosphate) by esterifying an acyl-group to the sn-2 position of the glycerol backbone. Next, magnesium-dependent phosphatidate phosphatase catalyzes the conversion of phosphatidic acid into diacylglycerol. Last, the enzyme diacylglycerol O-acyltransferase synthesizes triacylglycerol from diacylglycerol and a fatty acyl-CoA.

## Reactions among these elements
1. PA(18:3(6Z,9Z,12Z)/16:0) + Water => DG(18:3(6Z,9Z,12Z)/16:0/0:0) + Phosphate; catalysed by Phosphatidate phosphatase
2. DG(18:3(6Z,9Z,12Z)/16:0/0:0) + Stearidonoyl-CoA => TG(18:3(6Z,9Z,12Z)/16:0/18:4(6Z,9Z,12Z,15Z)) + Coenzyme A; catalysed by Diacylglycerol O-acyltransferase
3. Dihydroxyacetone phosphate + NADH => Glycerol 3-phosphate + NAD; catalysed by Glycerol-3-phosphate dehydrogenase [NAD(+)], cytoplasmic (GPD1)
4. γ-Linolenoyl-CoA + Glycerol 3-phosphate => Coenzyme A + LysoPA(18:3(6Z,9Z,12Z)/0:0); catalysed by Glycerol-3-phosphate acyltransferase (GNPAT)

## Proteins
Glycerol-3-phosphate dehydrogenase [NAD(+)], cytoplasmic (GPD1, Q5EA88)

## Metabolites
Coenzyme A; DG(18:3(6Z,9Z,12Z)/16:0/0:0); Dihydroxyacetone phosphate; Glycerol 3-phosphate; Hydrogen Ion; LysoPA(18:3(6Z,9Z,12Z)/0:0); NAD; NADH; PA(18:3(6Z,9Z,12Z)/16:0); Phosphate; Stearidonoyl-CoA; TG(18:3(6Z,9Z,12Z)/16:0/18:4(6Z,9Z,12Z,15Z)); Water; γ-Linolenoyl-CoA

## References
PMID 16305752, PMID 16276094, PMID 11860120, PMID 19393038, PMID 11827942, PMID 12077321